CL_bin_4_pep (JianfengLiu1/Biohydrogen_GEMs_iMeta): Pyruvate metabolism
Organism: an organism or community that the file does not name
11 reactions and 14 genes.
The model file names no subsystems; reactions are grouped by the subsystem or pathway that their identifiers have in BiGG, VMH, KEGG or MetaCyc, so a group may be only a fragment of its pathway.

1. Acetate kinase, EC 2.7.2.1, 2.7.2.15
   Acetate + ATP <-> Acetyl phosphate + ADP  (cytosol)
   Genes: CL_bin_4_GM000444
   Rhea 11352, 11353; KEGG R00315; MetaNetX MNXR95269

2. Phosphotransacetylase, EC 2.3.1.8
   Acetyl-CoA + Phosphate <-> Acetyl phosphate + Coenzyme A  (cytosol)
   Genes: CL_bin_4_GM000445
   Rhea 19521, 19522; KEGG R00230; MetaNetX MNXR103319

3. Alcohol dehydrogenase (ethanol), EC 1.1.1.1, 1.1.1.71
   Ethanol + Nicotinamide adenine dinucleotide <-> Acetaldehyde + H+ + Nicotinamide adenine dinucleotide - reduced  (cytosol)
   Genes: CL_bin_4_GM001002
   Rhea 25290, 25291; KEGG R00754; MetaNetX MNXR95725

4. Acetaldehyde dehydrogenase (acetylating), EC 1.2.1.10
   Acetaldehyde + Coenzyme A + Nicotinamide adenine dinucleotide <-> Acetyl-CoA + H+ + Nicotinamide adenine dinucleotide - reduced  (cytosol)
   Genes: CL_bin_4_GM001002
   Rhea 23288, 23289; KEGG R00228; MetaNetX MNXR95210

5. Sodium transport out via ABC system, EC 3.6.3.15, 3.6.3.7
   ATP [cytosol] + H2O [cytosol] + Sodium [cytosol] -> ADP [cytosol] + H+ [cytosol] + Sodium [extracellular space] + Phosphate [cytosol]
   Genes: CL_bin_4_GM000302 or (CL_bin_4_GM001607 and CL_bin_4_GM001610 and CL_bin_4_GM001611 and CL_bin_4_GM001612 and CL_bin_4_GM001613)
   Rhea 14633, 14634; MetaNetX MNXR101802

6. Oxaloacetate decarboxylase, EC 1.1.1.38, 1.1.1.40, 4.1.1.3
   H+ + Oxaloacetate -> CO2 + Pyruvate  (cytosol)
   Genes: CL_bin_4_GM000892 or CL_bin_4_GM001330 or (CL_bin_4_GM000572 and CL_bin_4_GM001330)
   Rhea 15641, 15642; KEGG R00217; MetaNetX MNXR102097

7. D-lactate dehydrogenase, EC 1.1.1.28
   D-Lactate + Nicotinamide adenine dinucleotide <-> H+ + Nicotinamide adenine dinucleotide - reduced + Pyruvate  (cytosol)
   Rhea 16369, 16370; KEGG R00704; MetaNetX MNXR101037

8. Pyruvate formate lyase, EC 2.3.1.54
   Coenzyme A + Pyruvate -> Acetyl-CoA + Formate  (cytosol)
   Genes: CL_bin_4_GM000110
   Rhea 11844, 11845; KEGG R00212; MetaNetX MNXR102514

9. Oxaloacetate decarboxylase sodium pump
   H+ [cytosol] + 2 Sodium [cytosol] + Oxaloacetate [cytosol] -> CO2 [cytosol] + 2 Sodium [periplasm] + Pyruvate [cytosol]
   Genes: CL_bin_4_GM000572 and CL_bin_4_GM001330
   MetaNetX MNXR102098

10. MLG
   Reduced glutathione + H+ + Methylglyoxal -> S-lactoyl-glutathione  (cytosol)

11. SLGH
   H2O + S-lactoyl-glutathione -> Reduced glutathione + 2 H+ + D-Lactate  (cytosol)
   Genes: CL_bin_4_GM000202